Cardiolipin Biosynthesis CL(16:0/i-16:0/i-16:0/17:0) (SMP0208641)

Organism: Homo sapiens
Category: Metabolic

Description:
Cardiolipin (CL) is an important component of the inner mitochondrial membrane where it constitutes about 20% of the total lipid composition. It is essential for the optimal function of numerous enzymes that are involved in mitochondrial energy metabolism (Wikipedia). Cardiolipin biosynthesis occurs mainly in the mitochondria, but there also exists an alternative synthesis route for CDP-diacylglycerol that takes place in the endoplasmic reticulum. This second route may supplement this pathway. All membrane-localized enzymes are coloured dark green in the image. First, dihydroxyacetone phosphate (or glycerone phosphate) from glycolysis is used by the cytosolic enzyme glycerol-3-phosphate dehydrogenase [NAD(+)] to synthesize sn-glycerol 3-phosphate. Second, the mitochondrial outer membrane enzyme glycerol-3-phosphate acyltransferase esterifies an acyl-group to the sn-1 position of sn-glycerol 3-phosphate to form 1-acyl-sn-glycerol 3-phosphate (lysophosphatidic acid or LPA). Third, the enzyme 1-acyl-sn-glycerol-3-phosphate acyltransferase converts LPA into phosphatidic acid (PA or 1,2-diacyl-sn-glycerol 3-phosphate) by esterifying an acyl-group to the sn-2 position of the glycerol backbone. PA is then transferred to the inner mitochondrial membrane to continue cardiolipin synthesis. Fourth, magnesium-dependent phosphatidate cytidylyltransferase catalyzes the conversion of PA into CDP-diacylglycerol. Fifth, CDP-diacylglycerol--glycerol-3-phosphate 3-phosphatidyltransferase synthesizes phosphatidylglycerophosphate (PGP). Sixth, phosphatidylglycerophosphatase and protein-tyrosine phosphatase dephosphorylates PGP to form phosphatidylglycerol (PG). Last, cardiolipin synthase catalyzes the synthesis of cardiolipin by transferring a phosphatidyl group from a second CDP-diacylglycerol to PG. It requires a divalent metal cation cofactor.

Reactions among these elements:
1. Dihydroxyacetone phosphate + NADH => Glycerol 3-phosphate + NAD; enzyme: Glycerol-3-phosphate dehydrogenase [NAD(+)], cytoplasmic (GPD1)

Proteins:
Glycerol-3-phosphate dehydrogenase [NAD(+)], cytoplasmic (GPD1, P21695); 1-Acyl-sn-glycerol-3-phosphate acyltransferase epsilon (AGPAT5, Q9NUQ2); Phosphatidate cytidylyltransferase 2 (CDS2, O95674); CDP-diacylglycerol--glycerol-3-phosphate 3-phosphatidyltransferase, mitochondrial (PGS1, Q32NB8); Phosphatidylglycerophosphatase and protein-tyrosine phosphatase 1 (PTPMT1, Q8WUK0); Cardiolipin synthase (CRLS1, Q9UJA2); Glycerol-3-phosphate acyltransferase

Genes in the diagram:
GPAM

Metabolites:
Coenzyme A; Cytidine monophosphate; Cytidine triphosphate; Dihydroxyacetone phosphate; Glycerol 3-phosphate; Hydrogen Ion; Isohexadecanoyl-CoA; LysoPA(16:0/0:0); NAD; NADH; PG(16:0/16:0); Phosphate; Pyrophosphate; Water

References:
PMID 16678169, PMID 21173190, PMID 22409430, PMID 18238778, PMID 16460752, PMID 24549054, PMID 7772607, PMID 14702039, PMID 17974005